One subsystem of KBase model GCF_000018665.1, a genome-scale metabolic model of Delftia acidovorans SPH-1: 13 reactions and 14 genes.
The model file names no subsystems; reactions are grouped by the subsystem or pathway that their identifiers have in BiGG, VMH, KEGG or MetaCyc, so a group may be only a fragment of its pathway.

1. Nicotinamide ribonucleotide phosphohydrolase, EC 3.1.3.5
   H2O + Nicotinamide ribonucleotide -> Phosphate + N-Ribosylnicotinamide  (cytosol)
   Genes: DACI_RS28835 and DACI_RS28940

2. Nicotinamide amidohydrolase, EC 3.5.1.19, 3.5.1.4
   H2O + Nicotinamide -> NH3 + Niacin  (cytosol)
   Genes: DACI_RS28350

3. Nicotinate D-ribonucleotide:diphosphate phosphoribosyltransferase, EC 2.4.2.11
   PPi + Nicotinate ribonucleotide <-> PRPP + Niacin  (cytosol)
   Genes: pncB [DACI_RS28355] and pncB [DACI_RS23885]

4. Nicotinate-nucleotide:pyrophosphate phosphoribosyltransferase (carboxylating), EC 2.4.2.19
   H+ + PRPP + Quinolinate -> CO2 + PPi + Nicotinate ribonucleotide  (cytosol)
   Genes: nadC [DACI_RS07735]

5. Nicotinate D-ribonucleotide phosphohydrolase, EC 3.1.3.5
   H2O + Nicotinate ribonucleotide -> Phosphate + Nicotinate D-ribonucleoside  (cytosol)
   Genes: DACI_RS28835 and DACI_RS28940

6. ATP:nicotinamide-nucleotide adenylyltransferase, EC 2.7.7.1, 2.7.7.18
   ATP + Nicotinate ribonucleotide -> PPi + Deamido-NAD  (cytosol)

7. Deamido-NAD+:L-glutamine amido-ligase (AMP-forming), EC 6.3.5.1
   H2O + ATP + L-Glutamine + Deamido-NAD -> NAD + PPi + AMP + L-Glutamate + 2 H+  (cytosol)
   Genes: DACI_RS28360 and DACI_RS24630

8. deamido-NAD+:ammonia ligase (AMP-forming), EC 6.3.1.5, 6.3.5.1
   ATP + NH3 + Deamido-NAD -> NAD + PPi + AMP + 2 H+  (cytosol)
   Genes: DACI_RS28360 and DACI_RS24630

9. ATP:nicotinamide-nucleotide adenylyltransferase, EC 2.7.7.1, 2.7.7.18
   ATP + Nicotinamide ribonucleotide <-> NAD + PPi  (cytosol)
   Genes: DACI_RS28365

10. NADPH:NAD+ oxidoreductase (B-specific), EC 1.6.1.1, 1.6.1.2, 1.6.1.3
   NAD + NADPH <-> NADH + NADP  (cytosol)
   Genes: (DACI_RS01680 and DACI_RS01685) or DACI_RS01690

11. ATP:NAD+ 2'-phosphotransferase, EC 2.7.1.23
   ATP + NAD <-> NADP + ADP + H+  (cytosol)
   Genes: DACI_RS27420

12. L-aspartate:oxygen oxidoreductase, EC 1.4.3.16
   O2 + L-Aspartate -> H2O2 + H+ + Iminoaspartate  (cytosol)
   Genes: nadB [DACI_RS10755]

13. glycerone phosphate:iminosuccinate alkyltransferase (cyclizing), EC 2.5.1.72
   Glycerone-phosphate + Iminoaspartate -> 2 H2O + Phosphate + Quinolinate  (cytosol)
   Genes: nadA [DACI_RS10760]

Subsystem: Nicotinate and nicotinamide metabolism